One subsystem of Lactobacillus psittaci DSM 15354 (Tjmoutinho/Lactobacillus), a genome-scale metabolic model of Lactobacillus psittaci DSM 15354: 4 reactions and 3 genes.
The model file names no subsystems; reactions are grouped by the subsystem or pathway that their identifiers have in BiGG, VMH, KEGG or MetaCyc, so a group may be only a fragment of its pathway.

- Palmitoyl-CoA + Retinol <-> CoA + Retinol palmitate in the cytosol. Palmitoyl-CoA:retinol O-acyltransferase (EC 2.3.1.76), encoded by 1122152_._4_._peg_._160.
- Retinol + Acyl-CoA <-> CoA + H+ + Retinyl ester in the cytosol. Acyl-CoA:retinol O-acyltransferase (EC 2.3.1.76), encoded by 1122152_._4_._peg_._160.
- NAD + Retinol <-> NADH + H+ + Retinal in the cytosol. Retinol:NAD+ oxidoreductase (EC 1.1.1.1, 1.1.1.105), encoded by 1122152_._4_._peg_._319 or 1122152_._4_._peg_._512.
- Palmitoyl-CoA + 11-cis-Retinol <-> CoA + 11-cis-Retinyl palmitate in the cytosol. Palmitoyl-CoA:retinol O-acyltransferase (EC 2.3.1.76), encoded by 1122152_._4_._peg_._160.

Genes: 1122152_._4_._peg_._160, 1122152_._4_._peg_._319, 1122152_._4_._peg_._512

Subsystem: Retinol metabolism